One subsystem of Path2Models BMID000000140575, a genome-scale metabolic model of Cryptobacterium curtum (strain ATCC 700683 / DSM 15641 / 12-3): 1 reaction and 1 gene.
The model assigns no subsystems; reactions are grouped by the KEGG pathway of their KEGG reaction, so a group may be only a fragment of its pathway. Arrows are two-way because the pipeline did not curate directions.

- H(+) + NADH(2-) + acetyl-CoA(4-) ⇌ CoA + acetaldehyde + NAD(+) in the intracellular. acetaldehyde:NAD+ oxidoreductase (CoA-acetylating) (EC 1.2.1.10), encoded by MetaCyc_GH4Z_86_MONOMER. KEGG R00228.

Subsystem: Dioxin degradation